245018.3 (emmamglass/ProbioticsAndWomensHealth): Primary bile acid biosynthesis
Organism: Anaerostipes hadrus
4 reactions and 1 gene.
The model file names no subsystems; reactions are grouped by the subsystem or pathway that their identifiers have in BiGG, VMH, KEGG or MetaCyc, so a group may be only a fragment of its pathway.
Gene identifiers with a prefix, such as lmn:LM5578_2268, appear to be sequence matches in KEGG and can belong to other species.

1. Glycochenodeoxycholate amidohydrolase, EC 3.5.1.24
   Glycochenodeoxycholate + H2O <=> Chenodiol + Glycine  (cytosol)
   Genes: lmn:LM5578_2268

2. Glycocholate amidohydrolase, EC 3.5.1.24
   Glycocholate + H2O <=> Cholate + Glycine  (cytosol)
   Genes: lmn:LM5578_2268

3. Taurocholate amidohydrolase, EC 3.5.1.24
   Taurocholate + H2O <=> Taurine + Cholate  (cytosol)
   Genes: lmn:LM5578_2268

4. chenodeoxycholoyltaurine amidohydrolase, EC 3.5.1.24, 3.5.1.74
   Taurochenodeoxycholate + H2O <=> Taurine + Chenodiol  (cytosol)
   Genes: lmn:LM5578_2268